Lactobacillus casei UW4 (Tjmoutinho/Lactobacillus): Phenylalanine, tyrosine and tryptophan biosynthesis
Organism: Lacticaseibacillus casei UW4
7 reactions and 9 genes.
The model file names no subsystems; reactions are grouped by the subsystem or pathway that their identifiers have in BiGG, VMH, KEGG or MetaCyc, so a group may be only a fragment of its pathway.

1. Shikimate:NADP+ 3-oxidoreductase (rxn01740_c), EC 1.1.1.25, 1.1.1.282
   NADP + Shikimate ⇌ NADPH + H+ + 3-Dehydroshikimate  (cytosol)
   Genes: 1051661_._3_._peg_._495 or 1051661_._3_._peg_._497

2. L-arogenate:2-oxoglutarate aminotransferase (rxn01270_c), EC 2.6.1.57, 2.6.1.78
   Oxaloacetate + Pretyrosine ⇌ L-Aspartate + Prephenate  (cytosol)
   Genes: 1051661_._3_._peg_._2085 or 1051661_._3_._peg_._759

3. N-(5-Phospho-D-ribosyl)anthranilate:pyrophosphate phosphoribosyl-transferase (rxn00791_c), EC 2.4.2.18
   Anthranilate + PRPP → PPi + H+ + N-5-phosphoribosyl-anthranilate  (cytosol)
   Genes: 1051661_._3_._peg_._107

4. N-(5-Phospho-beta-D-ribosyl)anthranilate ketol-isomerase (rxn02508_c), EC 5.3.1.24
   N-5-phosphoribosyl-anthranilate ⇌ 1-(2-carboxyphenylamino)-1-deoxyribulose 5-phosphate  (cytosol)
   Genes: 1051661_._3_._peg_._105

5. 1-(2-Carboxyphenylamino)-1-deoxy-D-ribulose-5-phosphate carboxy-lyase(cyclizing) (rxn02507_c), EC 4.1.1.48
   H+ + 1-(2-carboxyphenylamino)-1-deoxyribulose 5-phosphate → H2O + CO2 + Indoleglycerol phosphate  (cytosol)
   Genes: 1051661_._3_._peg_._106

6. (1S,2R)-1-C-(indol-3-yl)glycerol 3-phosphate D-glyceraldehyde-3-phosphate-lyase (rxn01682_c), EC 4.1.2.8, 4.2.1.20
   Indoleglycerol phosphate ⇌ Glyceraldehyde3-phosphate + indol  (cytosol)
   Genes: 1051661_._3_._peg_._103 and 1051661_._3_._peg_._104

7. L-serine hydro-lyase (adding indole; L-tryptophan-forming) (rxn00474_c), EC 4.2.1.122, 4.2.1.20
   L-Serine + indol → H2O + L-Tryptophan  (cytosol)
   Genes: 1051661_._3_._peg_._103 and 1051661_._3_._peg_._104